Model Exported from COBRA Toolbox (emilpaulitz/PCM): Cysteine and methionine metabolism
Organism: Arabidopsis thaliana
25 reactions and 42 genes.

reaction | equation | compartment | EC | gene rule | PMID
R00480: ATP:L-aspartate 4-phosphotransferase | Adenosine 5-triphosphate + Aspartate -> Adenosine 5-diphosphate + Aspartyl-4-phosphate | chloroplast | 2.7.2.4 | LOC125213304 or LOC125214511 or lcl_NC_062967.1_prot_XP_047971525.1_1497 or lcl_NC_062967.1_prot_XP_047971526.1_1498 or lcl_NC_062967.1_prot_XP_047971527.1_1496 | -
R02291: L-Aspartate-4-semialdehyde:NADP+ oxidoreductase (phosphorylating) | NADP+ + Orthophosphate + Aspartate 4-semialdehyde <-> NADPH + H+, proton + Aspartyl-4-phosphate | chloroplast | 1.2.1.11 | LOC125213948 or LOC125222167 | -
R00895: L-Cysteine:2-oxoglutarate aminotransferase | alpha-Ketoglutarate, 2-Oxoglutarate + H+, proton + Cysteine <-> Glutamate + Mercaptopyruvate | chloroplast | 2.6.1.1 | LOC125213417 or LOC125215801 or lcl_NC_062967.1_prot_XP_047973310.1_284 | -
R04173: 3-Phosphoserine:2-oxoglutarate aminotransferase | alpha-Ketoglutarate, 2-Oxoglutarate + O-Phosphoserine <-> Glutamate + 3-Phosphohydroxypyruvate | chloroplast | 2.6.1.52 | LOC125205866 or lcl_NC_062965.1_prot_XP_047960989.1_1853 | -
R01513: 3-Phospho-D-glycerate:NAD+ 2-oxidoreductase | NAD+ + 3-Phosphoglycerate <-> NADH + H+, proton + 3-Phosphohydroxypyruvate | chloroplast | 1.1.1.95 | LOC125195707 or LOC125205265 or LOC125207613 or LOC125222424 or lcl_NC_062968.1_prot_XP_047980975.1_2398 or lcl_NC_062970.1_prot_XP_047949835.1_2454 | -
R01775: L-homoserine:NADP+ oxidoreductase | NADP+ + Homoserine <-> NADPH + H+, proton + Aspartate 4-semialdehyde | chloroplast | 1.1.1.3 | - | -
R07274: O-phospho-L-serine:hydrogen-sulfide 2-amino-2-carboxyethyltransferase | H+, proton + Hydrosulfide + O-Phosphoserine -> Orthophosphate + Cysteine | chloroplast | 2.5.1.47 | LOC125201426 or LOC125222370 or LOC125222839 or lcl_NC_062968.1_prot_XP_047980881.1_2728 or lcl_NC_062968.1_prot_XP_047980882.1_2729 or lcl_NC_062968.1_prot_XP_047981635.1_6172 or lcl_NC_062968.1_prot_XP_047981636.1_6173 | -
R00782: L-cysteine hydrogen-sulfide-lyase (deaminating; pyruvate-forming) | H2O, water + Cysteine -> Ammonia + Pyruvate + H+, proton + Hydrosulfide | chloroplast | 4.4.1.1, 4.4.1.13, 4.4.1.28 | lcl_NC_062967.1_prot_XP_047969964.1_9011 | -
R01288: O4-succinyl-L-homoserine:hydrogen sulfide S-(3-amino-3-carboxypropyl)transferase; | H+, proton + Hydrosulfide + O-Succinyl-L-homoserine -> Homocysteine + Succinate | chloroplast | 2.5.1.48 | - | -
R03260: O-succinyl-L-homoserine succinate-lyase (adding cysteine) | Cysteine + O-Succinyl-L-homoserine <-> Cystathionine + Succinate | chloroplast | 2.5.1.48 | - | -
R01286: L-cystathionine L-homocysteine-lyase (deaminating; pyruvate-forming) | H2O, water + Cystathionine -> Ammonia + Pyruvate + Homocysteine | chloroplast | 4.4.1.13 | lcl_NC_062967.1_prot_XP_047969964.1_9011 | -
R04405: 5-Methyltetrahydropteroyltri-L-glutamate:L-homocysteine S-methyltransferase | Homocysteine + 5-Methyltetrahydropteroyltri-L-glutamate -> L-Methionine + Tetrahydropteroyltri-L-glutamate | chloroplast | 2.1.1.14 | LOC125222933 | -
R00177: ATP:L-methionine S-adenosyltransferase | H2O, water + Adenosine 5-triphosphate + L-Methionine -> Orthophosphate + Diphosphate, Pyrophosphate + S-Adenosylmethionine | chloroplast | 2.5.1.6 | GRMZM2G120302_T02.CDS or GRMZM2G120302_T01.CDS | -
R01290: L-serine hydro-lyase (adding homocysteine; L-cystathionine-forming) | Serine + Homocysteine <-> H2O, water + Cystathionine | chloroplast | 4.2.1.22 | GRMZM2G569855_T02.CDS or GRMZM2G155323_T02.CDS or GRMZM2G082185_T01.CDS or GRMZM2G569855_T01.CDS or GRMZM2G155323_T01.CDS | -
R01874: D-cysteine sulfide-lyase (deaminating; pyruvate-forming) | H2O, water + D-Cysteine -> Ammonia + Pyruvate + H+, proton + Hydrosulfide | chloroplast | 4.4.1.15 | - | -
R01777: succinyl-CoA:L-homoserine O-succinyltransferase | H+, proton + Homoserine + Succinyl-CoA <-> CoA + O-Succinyl-L-homoserine | chloroplast | 2.3.1.46 | unknown gene | -
R00999: O-succinyl-L-homoserine succinate-lyase (deaminating; 2-oxobutanoate-forming) | H2O, water + O-Succinyl-L-homoserine -> Ammonia + 2-Oxobutanoate + Succinate | chloroplast | 2.5.1.48 | - | -
R00897: O3-acetyl-L-serine:hydrogen-sulfide 2-amino-2-carboxyethyltransferase; | Hydrosulfide + O-Acetyl-L-serine -> Acetate + Cysteine | chloroplast | 2.5.1.47 | LOC125201426 or LOC125222370 or LOC125222839 or lcl_NC_062968.1_prot_XP_047980881.1_2728 or lcl_NC_062968.1_prot_XP_047980882.1_2729 or lcl_NC_062968.1_prot_XP_047981635.1_6172 or lcl_NC_062968.1_prot_XP_047981636.1_6173 | -
R00903: cysteine racemase | Cysteine -> D-Cysteine | chloroplast | 5.1.1.10 | unknown gene | -
R00192: S-adenosyl-L-homocysteine hydrolase | H2O, water + Adenosylhomocysteine -> Homocysteine + Adenosine | chloroplast | 3.13.2.1 | Potri.001G320500 or Potri.017G059400 | -
R03105: 3-mercaptopyruvate:sulfide sulfurtransferase | Mercaptopyruvate + Thioredoxin -> Pyruvate + 2 H+, proton + Hydrosulfide + Thioredoxin disulfide | chloroplast | 2.8.1.2 | - | -
R00586: acetyl-CoA:L-serine O-acetyltransferase | [FA0705] CoA 2:0 [Acetyl coenzyme A] + Serine -> CoA + O-Acetyl-L-serine | chloroplast | 2.3.1.30 | LOC125185501 or LOC125212543 | -
R03132: O-acetyl-L-serine:thiosulfate 2-amino-2-carboxyethyltransferase | O-Acetyl-L-serine + Thiosulfate -> Acetate + H+, proton + S-Sulfo-L-cysteine | chloroplast | 2.5.1.144 | CS26 [At3g03630] | -
HSerK_h: H-Ser kinase | Adenosine 5-triphosphate + Homoserine -> Adenosine 5-diphosphate + H+, proton + O-Phosphohomoserine | chloroplast | 2.7.1.39 | LOC125195653 or LOC125212206 | -
R00590: L-serine hydro-lyase | Serine -> H2O, water + Dehydroalanine | chloroplast | 4.3.1.17 | P25306 | -